One subsystem of AGORA2 Escherichia coli E1520, a genome-scale metabolic model of Escherichia coli E1520, version 2.01: 21 reactions and 42 genes.

reaction | equation | compartment | EC | gene rule | PMID
2-Hydroxy-3-oxoadipate glyoxylate-lyase (carboxylating) | 2-Hydroxy-3-oxoadipate + Carbon dioxide ⇌ 2-Oxoglutarate + glyoxylate + proton | cytosol | - | ERCG_RS12285 | -
glyoxalate carboligase | 2 glyoxylate + proton → 2-Hydroxy-3-oxopropanoate + Carbon dioxide | cytosol | 4.1.1.47 | ERCG_RS21110 or WP_001351648.1 | -
hydroxypyruvate isomerase | 3-hydroxypyruvate ⇌ 2-Hydroxy-3-oxopropanoate | cytosol | 5.3.1.22 | ERCG_RS21105 or WP_001136934.1 or WP_000943544.1 or ERCG_RS08035 | -
tartronate semialdehyde reductase irreversible | 2-Hydroxy-3-oxopropanoate + proton + Nicotinamide adenine dinucleotide - reduced → D-glycerate + Nicotinamide adenine dinucleotide | cytosol | - | (ERCG_RS09820 or ERCG_RS21100 or WP_001303675.1 or WP_000765839.1) or (ERCG_RS09820 or WP_001303675.1 or ERCG_RS21100 or WP_000765839.1) | -
Glycerate Kinase | ATP + D-glycerate → D-Glycerate 2-phosphate + ADP + proton | cytosol | 2.7.1.165, 2.7.1.31 | ERCG_RS11345 or WP_000789751.1 or ERCG_RS15550 | -
tartronate semialdehyde reductase, NADP | 2-Hydroxy-3-oxopropanoate + proton + Nicotinamide adenine dinucleotide phosphate - reduced ⇌ D-glycerate + Nicotinamide adenine dinucleotide phosphate | cytosol | 1.1.1.60 | (ERCG_RS09820 or WP_001303675.1 or ERCG_RS21100 or WP_000765839.1) or (ERCG_RS09820 or WP_001303675.1 or ERCG_RS21100 or WP_000765839.1) | -
Glyoxylate Oxidase | glyoxylate + Water + Nicotinamide adenine dinucleotide → 2 proton + Nicotinamide adenine dinucleotide - reduced + oxalate(2-) | cytosol | - | WP_001351935.1 or WP_000138616.1 or WP_000115937.1 | -
Glyoxylate synthase, reversible | Coenzyme A + proton + L-malate ⇌ Acetyl-CoA + glyoxylate + Water | cytosol | 2.3.3.9 | 656374.3.2904_45.peg or 656374.3.3281_44.peg | -
Formate Dehydrogenase | Formate + Nicotinamide adenine dinucleotide → Carbon dioxide + Nicotinamide adenine dinucleotide - reduced | cytosol | 1.2.1.2 | ERCG_RS16155 or (ERCG_RS16165 or ERCG_RS16170) or ERCG_RS16160 or ERCG_RS16025 or (ERCG_RS02140 or ERCG_RS02145) or ERCG_RS02155 or ERCG_RS02150 or ERCG_RS02135 | -
Formamide hydro-lyase | Formamide ⇌ hydrogen cyanide + Water | cytosol | - | WP_001199390.1 | -
Glycolaldehyde dehydrogenase | glycolaldehyde + Water + Nicotinamide adenine dinucleotide ⇌ glycolate + 2 proton + Nicotinamide adenine dinucleotide - reduced | cytosol | 1.2.1.21 | ERCG_RS16540 | -
Glycolate oxidase | glycolate + O2 → glyoxylate + Hydrogen peroxide | cytosol | 1.1.3.15 | WP_000026117.1 or (unknown gene and ERCG_RS09115) | -
Glycolate oxidase | glycolate + Ubiquinone-8 → glyoxylate + Ubiquinol-8 | cytosol | 1.1.3.15 | ERCG_RS09105 and ERCG_RS09115 and ERCG_RS09110 | -
Glycolate oxidase | glycolate + Menaquinone 8 → glyoxylate + Menaquinol 8 | cytosol | 1.1.3.15 | ERCG_RS09105 and ERCG_RS09115 and ERCG_RS09110 | -
Glycolate oxidase | 2-Demethylmenaquinone 8 + glycolate → 2-Demethylmenaquinol 8 + glyoxylate | cytosol | 1.1.3.15 | ERCG_RS09110 and ERCG_RS09115 and ERCG_RS09105 | -
lacaldehyde reductase (S-propane-1,2-diol forming) | proton + (S)-lactaldehyde + Nicotinamide adenine dinucleotide - reduced ⇌ (S)-propane-1,2-diol + Nicotinamide adenine dinucleotide | cytosol | 1.1.1.77 | (WP_000013588.1 or ERCG_RS08295) or (ERCG_RS08295 or WP_000013588.1) | -
Phosphoglycolate Phosphatase | 2-phosphonatoglycolate(3-) + Water → glycolate + hydrogenphosphate | cytosol | 3.1.3.18 | WP_000032691.1 or ERCG_RS02855 | -
(R,R)-tartrate carboxy-lyase (D-glycerate-forming), irreversible | proton + L-tartrate → Carbon dioxide + D-glycerate | cytosol | - | ERCG_RS14780 and ERCG_RS14780 | -
L(+)-tartrate dehydratase | L-tartrate → Water + Oxaloacetate | cytosol | 4.2.1.32 | ERCG_RS09530 or ERCG_RS09525 | -
tartrate dehydrogenase | Nicotinamide adenine dinucleotide + L-tartrate ⇌ proton + Nicotinamide adenine dinucleotide - reduced + Oxaloglycolate | cytosol | 1.1.1.93 | (ERCG_RS14780 and ERCG_RS14780) or ERCG_RS14780 | -
meso-Tartaric acid:NAD+ oxidoreductase | Nicotinamide adenine dinucleotide + meso-Tartrate ⇌ proton + Nicotinamide adenine dinucleotide - reduced + Oxaloglycolate | cytosol | 1.1.1.93 | (ERCG_RS14780 and ERCG_RS14780) or ERCG_RS14780 | -

Genes: ERCG_RS12285, ERCG_RS16155, ERCG_RS16165, ERCG_RS16170, ERCG_RS16160, ERCG_RS16025, ERCG_RS02140, ERCG_RS02145, ERCG_RS02155, ERCG_RS02150, ERCG_RS02135, WP_001199390.1, ERCG_RS16540, ERCG_RS21110, WP_001351648.1, WP_001351935.1, WP_000138616.1, WP_000115937.1, 656374.3.2904_45.peg, 656374.3.3281_44.peg, ERCG_RS11345, WP_000789751.1, ERCG_RS15550, WP_000026117.1, ERCG_RS09115, ERCG_RS09105, ERCG_RS09110, ERCG_RS21105, WP_001136934.1, WP_000943544.1, ERCG_RS08035, WP_000013588.1, ERCG_RS08295, WP_000032691.1, ERCG_RS02855, ERCG_RS14780, ERCG_RS09530, ERCG_RS09525, ERCG_RS09820, ERCG_RS21100, WP_001303675.1, WP_000765839.1

Subsystem: Glyoxylate and dicarboxylate metabolism